One subsystem of . (ModelSEED/MicrobiomeNotebooks), a genome-scale metabolic model of Bacteroides intestinalis DSM 17393: 4 reactions.
The model file names no subsystems; reactions are grouped by the subsystem or pathway that their identifiers have in BiGG, VMH, KEGG or MetaCyc, so a group may be only a fragment of its pathway.

1. rxn44084_c0, EC 2.7.7.67
   (2S)-2,3-bis{[(3R,7R,11R)-3,7,11,15-tetramethylhexadecyl]oxy}propyl phosphate + CTP => PPi + 5'-O-[({[(2S)-2,3-bis{[(3R,7R,11R)-3,7,11,15-tetramethylhexadecyl]oxy}propoxy]phosphinato}oxy)phosphinato]cytidine  (cytosol)

2. rxn41413_c0, EC 2.7.8.38
   L-Serine + 5'-O-[({[(2S)-2,3-bis{[(3R,7R,11R)-3,7,11,15-tetramethylhexadecyl]oxy}propoxy]phosphinato}oxy)phosphinato]cytidine => CMP + H+ + (2S,8S,13R,17R,21R)-2-azaniumyl-13,17,21,25-tetramethyl-5-oxido-8-{[(3R,7R,11R)-3,7,11,15-tetramethylhexadecyl]oxy}-4,6,10-trioxa-5-phosphahexacosan-1-oate 5-oxide  (cytosol)

3. rxn45998_c0
   H+ + (2S,8S,13R,17R,21R)-2-azaniumyl-13,17,21,25-tetramethyl-5-oxido-8-{[(3R,7R,11R)-3,7,11,15-tetramethylhexadecyl]oxy}-4,6,10-trioxa-5-phosphahexacosan-1-oate 5-oxide => CO2 + 2,3-O-phytanyl-sn-glycero-1-phosphoethanolamine  (cytosol)

4. archaetidylserine decarboxylase
   H+ + (2S,8S,12E,16E,20E)-2-azaniumyl-13,17,21,25-tetramethyl-5-oxido-8-{[(2E,6E,10E)-3,7,11,15-tetramethylhexadeca-2,6,10,14-tetraen-1-yl]oxy}-4,6,10-trioxa-5-phosphahexacosa-12,16,20,24-tetraen-1-oate 5-oxide => CO2 + 2,3-bis-O-geranylgeranyl-sn-glycero-1-phosphoethanolamine  (cytosol)

Subsystem: archaetidylserine and archaetidylethanolamine biosynthesis